Cardiolipin Biosynthesis CL(14:1(11Z)/15:0/15:1(11Z)/24:1(9Z)) (SMP0008862, PW009720)

Organism: Saccharomyces cerevisiae
Category: Metabolite Pathway / Metabolic

Summary:
The biosynthesis of cardiolipin (CL) begins in the endoplasmic reticulum. Glycerone phosphate interacts with an NADPH resulting in the release of NADP and glycerol 3-phosphate. Glycerol 3-phosphate reacts with glycerol-3-phosphate O-acyltransferase resulting in the release of 1-acyl-sn-glycerol 3-phosphate (lysophosphatidic acid or LysoPA). The resulting compound reacts with an acyl-CoA via lysophosphatidate acyltransferase, resulting in the release of a phosphatidic acid (PA or 1,2-diacyl-sn-glycerol 3-phosphate). Phosphatidic acid is transported to the mitochondrial outer membrane. Once in, it gets transported into the mitochondrial inner membrane. The phosphatidic acid reacts with cytidine triphosphate through a phosphatidate cytidyltransferase resulting in the release of a CDP-diacylglycerol (CDP-DG). The resulting compound reacts with a glycerol 3-phosphate through a CDP-diacylglycerol-glycerol-3-phosphate 3-phosphatidyltransferase resulting in the release of cytidine monophosphate and phosphatidylglycerophosphate (PGP). PGP reacts with phosphatidylglycerophosphatase GEP4 resulting in the release of phosphatidylglycerol (PG). PG reacts with a CDP-DG through a cardiolipin synthase resulting in the release of CL and cytidine monophosphate. Cardiolipin remodelling begins with the removal of an acyl chain to form 1-monolysocardiolipin (1-MLCL) via the lipase Cld1p. This is followed by the enzyme Taz1p transferring an acyl chain from a phospholipid (e.g. phosphatidylcholine) to reform cardiolipin.

Reactions and transport:
1. Hydrogen Ion + Glycerone phosphate + NADPH => NADP + Glycerol 3-phosphate
2. (2E)-Hexadecenoyl-CoA + Glycerol 3-phosphate => Coenzyme A + 1-palmitoylglycerol 3-phosphate; enzyme: Glycerol-3-phosphate O-acyltransferase (GPT2, SCT1)
3. Palmityl-CoA + 1-palmitoylglycerol 3-phosphate => Coenzyme A + PA(14:1(11Z)/15:0); enzyme: oleoyl-CoA: lysophosphatidate acyltransferase (LOA1, ALE1, TGL4, SLC1, TGL5)
4. Transport: PA(14:1(11Z)/15:0) [Mitochondrial Outer Membrane] => PA(14:1(11Z)/15:0) [Inner Membrane]; transporter: Ups1/Mdm35p heterodimer (UPS1, MDM35)
5. Transport: PA(14:1(11Z)/15:0) [Endoplasmic Reticulum] => PA(14:1(11Z)/15:0) [Mitochondrial Outer Membrane]; transporter: ERMES COMPLEX (MMM1, MDM12, MDM10, MDM34)
6. Cytidine triphosphate + Hydrogen Ion + PA(14:1(11Z)/15:0) => CDP-DG(14:1(11Z)/15:0) + Pyrophosphate; enzyme: Phosphatidate cytidylyltransferase (CDS1, TAM41); EC 2.7.7.41
7. CDP-DG(14:1(11Z)/15:0) + Glycerol 3-phosphate => Cytidine monophosphate + PGP(16:0/16:0) + Hydrogen Ion; enzyme: CDP-diacylglycerol--glycerol-3-phosphate 3-phosphatidyltransferase (PGS1); EC 2.7.8.5
8. Water + PGP(16:0/16:0) => PG(16:0/16:0) + Phosphate; enzyme: Phosphatidylglycerophosphatase GEP4, mitochondrial (GEP4); EC 3.1.3.27
9. PG(16:0/16:0) + CDP-DG(15:1(11Z)/24:1(9Z)) => Cytidine monophosphate + CL(14:1(11Z)/15:0/15:1(11Z)/24:1(9Z)) + Hydrogen Ion; enzyme: Cardiolipin synthase (CMP-forming) (CRD1); EC 2.7.8.41
10. CL(14:1(11Z)/15:0/15:1(11Z)/24:1(9Z)) => CL(14:1(11Z)/15:0/15:1(11Z)/24:1(9Z)) (the change is not specified)
11. CL(14:1(11Z)/15:0/15:1(11Z)/24:1(9Z)) => 1-MLCL(0:0/16:0/16:0/16:0); enzyme: lipase Cldp1 (CENPK1137D_3078)
12. 1-MLCL(0:0/16:0/16:0/16:0) => 2-MLCL(16:0/16:0/16:0/0:0)
13. 2-MLCL(16:0/16:0/16:0/0:0) => 2-MLCL(16:0/16:0/16:0/0:0) (the change is not specified)
14. 2-MLCL(16:0/16:0/16:0/0:0) => CL(14:1(11Z)/15:0/15:1(11Z)/24:1(9Z)); enzyme: transacylase Taz1p (CENPK1137D_1833)

Proteins:
Glycerol-3-phosphate O-acyltransferase 2 (GPT2, P36148); Glycerol-3-phosphate O-acyltransferase 1 (SCT1, P32784); acyl-CoA:lyso-phospholipid acyltransferase (ALE1, Q08548); Probable 1-acyl-sn-glycerol-3-phosphate acyltransferase (SLC1, P33333); Lipase 4 (TGL4, P36165); Lysophosphatidic acid:oleoyl-CoA acyltransferase 1 (LOA1, Q06508); Lipase 5 (TGL5, Q12043); CDP-diacylglycerol--glycerol-3-phosphate 3-phosphatidyltransferase (PGS1, P25578); Phosphatidate cytidylyltransferase, mitochondrial (TAM41, P53230); Phosphatidylglycerophosphatase GEP4, mitochondrial (GEP4, P38812); Protein UPS1, mitochondrial (UPS1, Q05776); Mitochondrial distribution and morphology protein 34 (MDM34, P53083); Phosphatidate cytidylyltransferase (CDS1, P38221); Mitochondrial distribution and morphology protein 35 (MDM35, O60200); Maintenance of mitochondrial morphology protein 1 (MMM1, P41800); Mitochondrial distribution and morphology protein 10 (MDM10, P18409); Mitochondrial distribution and morphology protein 12 (MDM12, Q92328); Cardiolipin synthase (CMP-forming) (CRD1, Q07560); lipase Cldp1 (CENPK1137D_3078, N1P9W4); transacylase Taz1p (CENPK1137D_1833, N1NWI7)

Metabolites:
(2E)-Hexadecenoyl-CoA; 1-MLCL(0:0/16:0/16:0/16:0); 1-palmitoylglycerol 3-phosphate; 2-MLCL(16:0/16:0/16:0/0:0); CDP-DG(14:1(11Z)/15:0); CDP-DG(15:1(11Z)/24:1(9Z)); CL(14:1(11Z)/15:0/15:1(11Z)/24:1(9Z)); Coenzyme A; Cytidine monophosphate; Cytidine triphosphate; Glycerol 3-phosphate; Glycerone phosphate; Hydrogen Ion; NADP; NADPH; PA(14:1(11Z)/15:0); PG(16:0/16:0); PGP(16:0/16:0); Palmityl-CoA; Phosphate; Pyrophosphate; Water

References:
PMID 8196651, PMID 7961476, PMID 15210723, PMID 7476212, PMID 8789261, PMID 9169874, PMID 11544256, PMID 8196765, PMID 24374639, PMID 7608137, PMID 1332308, PMID 8972579, PMID 8203164